One subsystem of iCBI665 (TrinhLab/ctherm-gem), a genome-scale metabolic model of an organism or community that the file does not name: 12 reactions and 12 genes.
The model file names no subsystems; reactions are grouped by the subsystem or pathway that their identifiers have in BiGG, VMH, KEGG or MetaCyc, so a group may be only a fragment of its pathway.

reaction | equation | compartment | EC | gene rule | PMID
pyruvate pyruvate acetaldehydetransferase decarboxylating | 2 Pyruvate + H+ => CO2 + ALCTT | cytosol_0 | 2.2.1.6 | (CLO1313_RS00530_CDS_1 and CLO1313_RS00535_CDS_1) or CLO1313_RS01575_CDS_1 | -
2 3 Dihydroxy 3 methylbutanoate NADP plus oxidoreductase isomerizing | NADPH + H+ + ALCTT => NADP + 2,3-Dihydroxy-isovalerate | cytosol_0 | 1.1.1.383, 1.1.1.86 | CLO1313_RS00540_CDS_1 | -
2 3 Dihydroxy 3 methylbutanoate hydro lyase | 2,3-Dihydroxy-isovalerate => H2O + 3-Methyl-2-oxobutanoate | cytosol_0 | 4.2.1.9 | CLO1313_RS01570_CDS_1 | -
acetyl CoA 3 methyl 2 oxobutanoate C acetyltransferase thioester hydrolysing carboxymethyl forming | H2O + Acetyl-CoA + 3-Methyl-2-oxobutanoate => CoA + H+ + 2-Isopropylmalate | cytosol_0 | 2.3.3.13 | CLO1313_RS04395_CDS_1 or CLO1313_RS00545_CDS_1 or CLO1313_RS03665_CDS_1 | -
2 Isopropylmalate hydro lyase | 2-Isopropylmalate => H2O + 2-Isopropylmaleate | cytosol_0 | 4.2.1.33 | CLO1313_RS14655_CDS_1 or CLO1313_RS14650_CDS_1 | -
3 Isopropylmalate hydro lyase | 3-Isopropylmalate => H2O + 2-Isopropylmaleate | cytosol_0 | 4.2.1.33 | CLO1313_RS14655_CDS_1 or CLO1313_RS14650_CDS_1 | -
3 Isopropylmalate NAD plus oxidoreductase | NAD + 3-Isopropylmalate => NADH + H+ + 2-isopropyl-3-oxosuccinate | cytosol_0 | 1.1.1.85 | CLO1313_RS14645_CDS_1 | -
R01652 | H+ + 2-isopropyl-3-oxosuccinate => CO2 + 4MOP | cytosol_0 | 1.1.1.85 | CLO1313_RS14645_CDS_1 | -
L Leucine 2 oxoglutarate aminotransferase | L-Glutamate + 4MOP => 2-Oxoglutarate + L-Leucine | cytosol_0 | 2.6.1.42, 2.6.1.6, 2.6.1.67 | CLO1313_RS06910_CDS_1 | -
L Valine 2 oxoglutarate aminotransferase | 2-Oxoglutarate + L-Valine => L-Glutamate + 3-Methyl-2-oxobutanoate | cytosol_0 | 2.6.1.42, 2.6.1.6 | CLO1313_RS06910_CDS_1 | -
L Isoleucine 2 oxoglutarate aminotransferase | 2-Oxoglutarate + L-Isoleucine => L-Glutamate + 3MOP | cytosol_0 | 2.6.1.42 | CLO1313_RS06910_CDS_1 | -
2 3 Dihydroxy 3 methylpentanoate hydro lyase | 2,3-Dihydroxy-3-methylvalerate => H2O + 3MOP | cytosol_0 | 4.2.1.9 | CLO1313_RS01570_CDS_1 | -

Genes: CLO1313_RS00530_CDS_1, CLO1313_RS00535_CDS_1, CLO1313_RS01575_CDS_1, CLO1313_RS06910_CDS_1, CLO1313_RS01570_CDS_1, CLO1313_RS04395_CDS_1, CLO1313_RS00545_CDS_1, CLO1313_RS03665_CDS_1, CLO1313_RS00540_CDS_1, CLO1313_RS14655_CDS_1, CLO1313_RS14650_CDS_1, CLO1313_RS14645_CDS_1

Subsystem: Valine, leucine, and isoleucine metabolism